Glyoxylate and dicarboxylate metabolism in Flexistipes sinusarabici (strain DSM 4947 / MAS 10)
Subsystem of Path2Models BMID000000140338, a genome-scale metabolic model of Flexistipes sinusarabici (strain DSM 4947 / MAS 10). It holds 22 reactions and 23 genes.
The model assigns no subsystems; reactions are grouped by the KEGG pathway of their KEGG reaction, so a group may be only a fragment of its pathway. Arrows are two-way because the pipeline did not curate directions.

1. isocitrate hydro-lyase (cis-aconitate-forming) (MNXR30609_i), EC 4.2.1.3
   H2O + cis-aconitate(3-) ⇌ isocitrate(3-)  (intracellular)
   Genes: Flexsi_0686 or Flexsi_1518

2. citrate hydro-lyase (cis-aconitate-forming) (MNXR443_i), EC 4.2.1.3, 4.2.1.4
   H2O + cis-aconitate(3-) ⇌ citrate  (intracellular)
   Genes: Flexsi_0686 or Flexsi_1518

3. acetyl-CoA:oxaloacetate C-acetyltransferase (thioester-hydrolysing) (MNXR1298_i), EC 2.3.3.1, 2.3.3.3, 4.1.3.7
   H2O + acetyl-CoA(4-) + oxaloacetate ⇌ H(+) + CoA + citrate  (intracellular)
   Genes: Flexsi_1549

4. Acetyl-CoA:acetyl-CoA C-acetyltransferase (MNXR341_i), EC 2.3.1.16, 2.3.1.9
   CoA + acetoacetyl-CoA(4-) ⇌ 2 acetyl-CoA(4-)  (intracellular)
   Genes: Flexsi_0169 or Flexsi_2058

5. L-Glutamate:ammonia ligase (ADP-forming) (MNXR32767_i), EC 6.3.1.2
   H(+) + L-glutamine zwitterion + ADP + phosphate ⇌ NH4(+) + ATP + L-glutamate  (intracellular)
   Genes: Flexsi_0713 or Flexsi_0763

6. (R)-Methylmalonyl-CoA CoA-carbonylmutase (MNXR3604_i), EC 5.4.99.2
   succinyl-CoA(5-) ⇌ (R)-methylmalonyl-CoA(5-)  (intracellular)
   Genes: Flexsi_0535

7. Methylmalonyl-CoA epimerase (MNXR3601_i), EC 5.1.99.1
   (R)-methylmalonyl-CoA(5-) ⇌ (S)-methylmalonyl-CoA(5-)  (intracellular)
   Genes: Flexsi_0136

8. Propanoyl-CoA:carbon-dioxide ligase (ADP-forming) (MNXR4384_i), EC 6.4.1.3
   H(+) + (S)-methylmalonyl-CoA(5-) + ADP + phosphate ⇌ ATP + bicarbonate + propionyl-CoA(4-)  (intracellular)
   Genes: Flexsi_0532

9. Glycolate:oxygen 2-oxidoreductase (MNXR2764_i), EC 1.1.3.-, 1.1.3.15
   hydrogen peroxide + glyoxylate ⇌ glycolate + dioxygen  (intracellular)
   Genes: Flexsi_0756 or Flexsi_0757

10. 2-Phosphoglycolate phosphohydrolase (MNXR4193_i), EC 3.1.3.18
   H2O + 2-phosphonatoglycolate(3-) ⇌ glycolate + phosphate  (intracellular)
   Genes: Flexsi_1394 or Flexsi_2249

11. glycolate:NADP+ oxidoreductase (MNXR2760_i), EC 1.1.1.26, 1.1.1.79
   H(+) + NADPH + glyoxylate ⇌ glycolate + NADP(+)  (intracellular)
   Genes: Flexsi_0756 or Flexsi_0757

12. Glycolate:NAD+ oxidoreductase (MNXR2759_i), EC 1.1.1.26, 1.1.1.29, 1.1.1.79
   H(+) + NADH(2-) + glyoxylate ⇌ glycolate + NAD(+)  (intracellular)
   Genes: Flexsi_0756 or Flexsi_0757

13. glycolate:acceptor 2-oxidoreductase (MNXR56637_i), EC 1.1.99.14
   AH2 + glyoxylate ⇌ glycolate + an oxidized electron acceptor  (intracellular)
   Genes: Flexsi_0756 or Flexsi_0757

14. (S)-malate:NAD+ oxidoreductase (MNXR3464_i), EC 1.1.1.299, 1.1.1.37, 1.1.1.38
   H(+) + NADH(2-) + oxaloacetate ⇌ NAD(+) + (S)-malate  (intracellular)
   Genes: Flexsi_0688

15. D-Glycerate:NAD+ 2-oxidoreductase (MNXR2769_i), EC 1.1.1.26, 1.1.1.29, 1.1.1.79, 1.1.1.81
   H(+) + NADH(2-) + 3-hydroxypyruvate ⇌ D-glycerate + NAD(+)  (intracellular)
   Genes: Flexsi_0546

16. D-Glycerate:NADP+ 2-oxidoreductase (MNXR3016_i), EC 1.1.1.79, 1.1.1.81, 1.1.1.92
   H(+) + 3-hydroxypyruvate + NADPH ⇌ D-glycerate + NADP(+)  (intracellular)
   Genes: Flexsi_0546

17. Formate:NAD+ oxidoreductase (MNXR2200_i), EC 1.2.1.2
   formate + NAD(+) ⇌ NADH(2-) + CO(2)  (intracellular)
   Genes: Flexsi_1074 or Flexsi_1075 or Flexsi_1076 or Flexsi_0433

18. hydrogen-peroxide:hydrogen-peroxide oxidoreductase (MNXR1045_i), EC 1.11.1.21, 1.11.1.6
   2 H2O + dioxygen ⇌ 2 hydrogen peroxide  (intracellular)
   Genes: Flexsi_1432

19. (3R)-3-Hydroxybutanoyl-CoA hydro-lyase (MNXR154_i), EC 1.1.1.36, 4.2.1.55
   H2O + crotonoyl-CoA(4-) ⇌ (R)-3-hydroxybutanoyl-CoA(4-)  (intracellular)
   Genes: Flexsi_0403

20. (2S)-ethylmalonyl-CoA epimerase (MNXR61288_i), EC 5.1.99.1
   (2S)-ethylmalonyl-CoA ⇌ (S)-ethylmalonyl-CoA  (intracellular)
   Genes: Flexsi_0136

21. 5,10-Methylenetetrahydrofolate:glycine hydroxymethyltransferase (MNXR2619_i), EC 2.1.2.1
   (6R)-5,10-methylenetetrahydrofolate + H2O + glycine ⇌ L-serine + (6S)-5,6,7,8-tetrahydrofolate  (intracellular)
   Genes: Flexsi_1439

22. L-Serine:glyoxylate aminotransferase (MNXR5465_i), EC 2.6.1.45
   L-serine + glyoxylate ⇌ glycine + 3-hydroxypyruvate  (intracellular)
   Genes: Flexsi_1439

Genes: Flexsi_0686, Flexsi_1518, Flexsi_1549, Flexsi_0688, Flexsi_0169, Flexsi_2058, Flexsi_0713, Flexsi_0763, Flexsi_1439, Flexsi_0546, Flexsi_0535, Flexsi_0136, Flexsi_0532, Flexsi_0756, Flexsi_0757, Flexsi_1074, Flexsi_1075, Flexsi_1076, Flexsi_0433, Flexsi_1394, Flexsi_2249, Flexsi_0403, Flexsi_1432